One subsystem of Generated by homology with MetaCyc database (JunGeng/Microbiota-D3), a genome-scale metabolic model of Ruminococcus sp. 5: 3 reactions and 3 genes.

1. trans-2-decenoyl-ACP isomerase;(2E)-dec-2-enoyl-[acp] isomerase;trans-2-decenoyl-[acyl-carrier-protein] isomerase;trans-2-decenoyl-[acyl-carrier protein] isomerase, EC 5.3.3.14
   O-(S-2E-decenoylpantetheine-4'-phosphoryl)-L-serine residue <-> Cis-delta-3-decenoyl-ACPs  (system)
   Genes: WP_008704203.1

2. (5Z)-3-oxo-dodec-5-enoyl-[acp] synthase;beta-keto-cis-Delta5-dodecenoyl-[acp] synthase, EC 2.3.1.179, 2.3.1.41
   Cis-delta-3-decenoyl-ACPs + Malonyl-acyl-carrierprotein- + H+ -> Acyl carrier protein + CO2 + O-[S-3-oxo-(5Z-dodecenoylpantetheine)-4'-phosphoryl]-L-serine residue  (system)
   Genes: WP_008704120.1
   Evidence: PMID 11566998

3. 3-oxo-cis-Delta5-dodecenoyl-[acp] reductase, EC 1.1.1.100
   NADPH + H+ + O-[S-3-oxo-(5Z-dodecenoylpantetheine)-4'-phosphoryl]-L-serine residue -> NADP+ + O-[S-(3R)-hydroxy-(5Z)-dodecenoylpantetheine-4'-phosphoryl]-L-serine residue  (system)
   Genes: WP_008704121.1

Subsystem: (5Z)-dodecenoate biosynthesis I